Pathway: Sulfur cycle - Streptococcus canis
KEGG pathway scai01320
Organism: Streptococcus canis (Prokaryotes > Bacteria > Bacilli > Streptococcus)
The steps and any description are KEGG's general ones. This genome's genes are matched to them by orthology.
Class: Pathway map

## Reactions
- Hydrogen sulfide => L-Cysteine. O-Acetyl-L-serine + Hydrogen sulfide <=> L-Cysteine + Acetate (R00897, EC 2.5.1.47). Catalysed by cysteine synthase: cysK (NCTC12191_01126).

## Modules complete in this genome
- Cysteine biosynthesis, serine => cysteine (M00021)
